One subsystem of AGORA2 Helicobacter pylori Shi417, a genome-scale metabolic model of Helicobacter pylori Shi417, version 2.01: 4 reactions and 9 genes.
Reactions are grouped by the subsystem they have in other AGORA2 strains.

- 2-Dehydro-3-deoxy-D-galactonate 6-phosphate <=> Glyceraldehyde 3-phosphate + Pyruvate in the cytoplasm. 2-dehydro-3-deoxy-6-phosphogalactonate aldolase (EC 4.1.2.21), encoded by WP_000856994.1 or WP_000688949.1 or HPSH417_RS03820 or HPSH417_RS07290.
- D-Glucose 1-phosphate + H+ + UTP <=> Diphosphate + UDPglucose in the cytoplasm. UTP-Glucose-1-Phosphate Uridylyltransferase (EC 2.7.7.9), encoded by galU [WP_000591466.1] or HPSH417_RS03055.
- UDPglucose <=> UDP-D-galactose(2-) in the cytoplasm. UDPglucose 4-Epimerase (EC 5.1.3.2), encoded by HPSH417_RS05120 or WP_001196145.1.
- 1,4-Lactone + H2O <=> 4-Hydroxyacid + H+ in the cytoplasm. 1,4-Lactone hydroxyacylhydrolase, encoded by WP_000173944.1.

Genes: WP_000856994.1, WP_000688949.1, HPSH417_RS03820, HPSH417_RS07290, galU, HPSH417_RS03055, WP_000173944.1, HPSH417_RS05120, WP_001196145.1

Subsystem: Galactose metabolism